Galactose metabolism in an organism or community that the file does not name
Subsystem of SRR9206068.asm1 (Gibbons-Lab/2021_microbiome_course_data), a genome-scale metabolic model of an organism or community that the file does not name. It holds 5 reactions and 4 genes.
The model file names no subsystems; reactions are grouped by the subsystem or pathway that their identifiers have in BiGG, VMH, KEGG or MetaCyc, so a group may be only a fragment of its pathway.

1. Galactose-6-phosphate isomerase
   D-Galactose 6-phosphate <-> D-Tagatose 6-phosphate  (cytosol)
   Genes: k141_63_88

2. CT6PT
   CTP + D-Tagatose 6-phosphate -> CDP + H+ + D-Tagatose 1,6-biphosphate  (cytosol)
   Genes: k141_40_282

3. UT6PT
   D-Tagatose 6-phosphate + UTP -> H+ + D-Tagatose 1,6-biphosphate + UDP  (cytosol)
   Genes: k141_40_282

4. Aldose 1-epimerase (galactose), EC 5.1.3.3
   Beta D-Galactose -> D-Galactose  (cytosol)
   Genes: k141_38_51

5. Raffinose galactohydrolase, EC 3.2.1.22
   H2O + Raffinose -> D-Galactose + Sucrose  (cytosol)
   Genes: k141_27_320